Pathway: Biosynthesis of amino acids - Burkholderia multivorans ATCC 17616 (Tohoku)
KEGG pathway bmj01230
Organism: Burkholderia multivorans ATCC 17616 (Tohoku) (Prokaryotes > Bacteria > Betaproteobacteria > Burkholderia)
Genes are placed on KEGG's reference pathway by orthology. The organism may not use every step.
Class: Pathway map

Valine/isoleucine biosynthesis, pyruvate => valine / 2-oxobutanoate => isoleucine (module M00019, complete in this genome):
1. Pyruvate => (S)-2-Acetolactate. (S)-2-Acetolactate + CO2 <=> 2 Pyruvate (R00226, EC 2.2.1.6). Catalysed by acetolactate synthase I/II/III large subunit: ilvB (BMULJ_02251), ilvB (BMULJ_03129), ilvB (BMULJ_03564), BMULJ_04512; acetolactate synthase I/III small subunit: ilvH (BMULJ_02250).
2. (S)-2-Acetolactate <=> 3-Hydroxy-3-methyl-2-oxobutanoic acid (R05071, EC 1.1.1.86). Catalysed by ketol-acid reductoisomerase: ilvC (BMULJ_02249).
3. 3-Hydroxy-3-methyl-2-oxobutanoic acid => (R)-2,3-Dihydroxy-3-methylbutanoate. (R)-2,3-Dihydroxy-3-methylbutanoate + NADP+ <=> 3-Hydroxy-3-methyl-2-oxobutanoic acid + NADPH + H+ (R04440, EC 1.1.1.86). Catalysed by ketol-acid reductoisomerase: ilvC.
  Alternative to steps 2-3: (S)-2-Acetolactate => (R)-2,3-Dihydroxy-3-methylbutanoate. (R)-2,3-Dihydroxy-3-methylbutanoate + NADP+ <=> (S)-2-Acetolactate + NADPH + H+ (R04439, EC 1.1.1.86). Catalysed by ketol-acid reductoisomerase: ilvC.
4. (R)-2,3-Dihydroxy-3-methylbutanoate => 3-Methyl-2-oxobutanoic acid. (R)-2,3-Dihydroxy-3-methylbutanoate <=> 3-Methyl-2-oxobutanoic acid + H2O (R04441, EC 4.2.1.9). Catalysed by dihydroxy-acid dehydratase: ilvD (BMULJ_02426), ilvD (BMULJ_04058).
5. 3-Methyl-2-oxobutanoic acid <=> L-Valine. L-Valine + 2-Oxoglutarate <=> 3-Methyl-2-oxobutanoic acid + L-Glutamate (R01214, EC 2.6.1.42). Catalysed by branched-chain amino acid aminotransferase: BMULJ_02593.
6. New starting compound: 2-Oxobutanoate => (S)-2-Aceto-2-hydroxybutanoate. Pyruvate + 2-Oxobutanoate <=> (S)-2-Aceto-2-hydroxybutanoate + CO2 (R08648, EC 2.2.1.6). Catalysed by acetolactate synthase I/II/III large subunit: ilvB, BMULJ_04512; acetolactate synthase I/III small subunit: ilvH.
7. (S)-2-Aceto-2-hydroxybutanoate <=> (R)-3-Hydroxy-3-methyl-2-oxopentanoate (R05069, EC 1.1.1.86). Catalysed by ketol-acid reductoisomerase: ilvC.
8. (R)-3-Hydroxy-3-methyl-2-oxopentanoate => (R)-2,3-Dihydroxy-3-methylpentanoate. (R)-2,3-Dihydroxy-3-methylpentanoate + NADP+ <=> (R)-3-Hydroxy-3-methyl-2-oxopentanoate + NADPH + H+ (R05068, EC 1.1.1.86). Catalysed by ketol-acid reductoisomerase: ilvC.
9. (R)-2,3-Dihydroxy-3-methylpentanoate => (S)-3-Methyl-2-oxopentanoic acid. (R)-2,3-Dihydroxy-3-methylpentanoate <=> (S)-3-Methyl-2-oxopentanoic acid + H2O (R05070, EC 4.2.1.9). Catalysed by dihydroxy-acid dehydratase: ilvD.
10. (S)-3-Methyl-2-oxopentanoic acid <=> L-Isoleucine. L-Isoleucine + 2-Oxoglutarate <=> (S)-3-Methyl-2-oxopentanoic acid + L-Glutamate (R02199, EC 2.6.1.42). Catalysed by branched-chain amino acid aminotransferase: BMULJ_02593.

Lysine biosynthesis, succinyl-DAP pathway, aspartate => lysine (module M00016, complete in this genome):
1. L-Aspartate => 4-Phospho-L-aspartate. ATP + L-Aspartate <=> ADP + 4-Phospho-L-aspartate (R00480, EC 2.7.2.4). Catalysed by aspartate kinase: lysC (BMULJ_02048).
2. 4-Phospho-L-aspartate => L-Aspartate 4-semialdehyde. L-Aspartate 4-semialdehyde + Orthophosphate + NADP+ <=> 4-Phospho-L-aspartate + NADPH + H+ (R02291, EC 1.2.1.11). Catalysed by aspartate-semialdehyde dehydrogenase: asd (BMULJ_03885).
3. L-Aspartate 4-semialdehyde => (2S,4S)-4-Hydroxy-2,3,4,5-tetrahydrodipicolinate. L-Aspartate 4-semialdehyde + Pyruvate <=> (2S,4S)-4-Hydroxy-2,3,4,5-tetrahydrodipicolinate + H2O (R10147, EC 4.3.3.7). Catalysed by 4-hydroxy-tetrahydrodipicolinate synthase: dapA (BMULJ_00293), dapA (BMULJ_02075), dapA (BMULJ_03256).
4. (2S,4S)-4-Hydroxy-2,3,4,5-tetrahydrodipicolinate => 2,3,4,5-Tetrahydrodipicolinate. 2,3,4,5-Tetrahydrodipicolinate + NAD+ + H2O <=> (2S,4S)-4-Hydroxy-2,3,4,5-tetrahydrodipicolinate + NADH + H+ (R04198, EC 1.17.1.8). Catalysed by 4-hydroxy-tetrahydrodipicolinate reductase: dapB (BMULJ_00502). Alternatively: 2,3,4,5-Tetrahydrodipicolinate + NADP+ + H2O <=> (2S,4S)-4-Hydroxy-2,3,4,5-tetrahydrodipicolinate + NADPH + H+ (R04199, EC 1.17.1.8). Catalysed by 4-hydroxy-tetrahydrodipicolinate reductase: dapB.
5. 2,3,4,5-Tetrahydrodipicolinate => N-Succinyl-2-L-amino-6-oxoheptanedioate. Succinyl-CoA + 2,3,4,5-Tetrahydrodipicolinate + H2O <=> CoA + N-Succinyl-2-L-amino-6-oxoheptanedioate (R04365, EC 2.3.1.117). Catalysed by 2,3,4,5-tetrahydropyridine-2,6-dicarboxylate N-succinyltransferase: dapD (BMULJ_02000).
6. N-Succinyl-2-L-amino-6-oxoheptanedioate => N-Succinyl-LL-2,6-diaminoheptanedioate. N-Succinyl-LL-2,6-diaminoheptanedioate + 2-Oxoglutarate <=> N-Succinyl-2-L-amino-6-oxoheptanedioate + L-Glutamate (R04475, EC 2.6.1.17). Catalysed by acetylornithine/N-succinyldiaminopimelate aminotransferase: argD (BMULJ_02456); N-succinyldiaminopimelate aminotransferase: dapC (BMULJ_01999).
7. N-Succinyl-LL-2,6-diaminoheptanedioate => LL-2,6-Diaminoheptanedioate. N-Succinyl-LL-2,6-diaminoheptanedioate + H2O <=> Succinate + LL-2,6-Diaminoheptanedioate (R02734, EC 3.5.1.18). Catalysed by succinyl-diaminopimelate desuccinylase: dapE (BMULJ_02002).
8. LL-2,6-Diaminoheptanedioate <=> meso-2,6-Diaminoheptanedioate (R02735, EC 5.1.1.7). Catalysed by diaminopimelate epimerase: dapF (BMULJ_00152).
9. meso-2,6-Diaminoheptanedioate => L-Lysine. meso-2,6-Diaminoheptanedioate <=> L-Lysine + CO2 (R00451, EC 4.1.1.20). Catalysed by diaminopimelate decarboxylase: lysA (BMULJ_04793).

Shikimate pathway, phosphoenolpyruvate + erythrose-4P => chorismate (module M00022, complete in this genome):
1. Phosphoenolpyruvate + D-Erythrose 4-phosphate => 2-Dehydro-3-deoxy-D-arabino-heptonate 7-phosphate. Phosphoenolpyruvate + D-Erythrose 4-phosphate + H2O <=> 2-Dehydro-3-deoxy-D-arabino-heptonate 7-phosphate + Orthophosphate (R01826, EC 2.5.1.54). Catalysed by 3-deoxy-7-phosphoheptulonate synthase: aroF (BMULJ_00592), aroF (BMULJ_05292).
2. 2-Dehydro-3-deoxy-D-arabino-heptonate 7-phosphate => 3-Dehydroquinate. 2-Dehydro-3-deoxy-D-arabino-heptonate 7-phosphate <=> 3-Dehydroquinate + Orthophosphate (R03083, EC 4.2.3.4). Catalysed by 3-dehydroquinate synthase: aro1 (BMULJ_02958).
3. 3-Dehydroquinate => 3-Dehydroshikimate. 3-Dehydroquinate <=> 3-Dehydroshikimate + H2O (R03084, EC 4.2.1.10). Catalysed by 3-dehydroquinate dehydratase II: aroQ (BMULJ_00459), aroQ (BMULJ_05109).
4. 3-Dehydroshikimate => Shikimate. Shikimate + NADP+ <=> 3-Dehydroshikimate + NADPH + H+ (R02413, EC 1.1.1.25). Catalysed by shikimate dehydrogenase: aroE (BMULJ_00465), aroE (BMULJ_05404).
5. Shikimate => Shikimate 3-phosphate. ATP + Shikimate <=> ADP + Shikimate 3-phosphate (R02412, EC 2.7.1.71). Catalysed by shikimate kinase: aroK (BMULJ_02959).
6. Shikimate 3-phosphate => 5-O-(1-Carboxyvinyl)-3-phosphoshikimate. Phosphoenolpyruvate + Shikimate 3-phosphate <=> Orthophosphate + 5-O-(1-Carboxyvinyl)-3-phosphoshikimate (R03460, EC 2.5.1.19). Catalysed by 3-phosphoshikimate 1-carboxyvinyltransferase: aroA (BMULJ_00980).
7. 5-O-(1-Carboxyvinyl)-3-phosphoshikimate => Chorismate. 5-O-(1-Carboxyvinyl)-3-phosphoshikimate <=> Chorismate + Orthophosphate (R01714, EC 4.2.3.5). Catalysed by chorismate synthase: aroC (BMULJ_01449).

Histidine biosynthesis, PRPP => histidine (module M00026, complete in this genome):
1. 5-Phospho-alpha-D-ribose 1-diphosphate => 1-(5-Phospho-D-ribosyl)-ATP. 1-(5-Phospho-D-ribosyl)-ATP + Diphosphate <=> ATP + 5-Phospho-alpha-D-ribose 1-diphosphate (R01071, EC 2.4.2.17). Catalysed by ATP phosphoribosyltransferase: hisG (BMULJ_02927); ATP phosphoribosyltransferase regulatory subunit: hisZ (BMULJ_01770).
2. 1-(5-Phospho-D-ribosyl)-ATP => Phosphoribosyl-AMP. 1-(5-Phospho-D-ribosyl)-ATP + H2O <=> Phosphoribosyl-AMP + Diphosphate (R04035, EC 3.6.1.31). Catalysed by phosphoribosyl-ATP pyrophosphohydrolase: hisE (BMULJ_02918).
3. Phosphoribosyl-AMP => 5-(5-Phospho-D-ribosylaminoformimino)-1-(5-phosphoribosyl)-imidazole-4-carboxamide. Phosphoribosyl-AMP + H2O <=> 5-(5-Phospho-D-ribosylaminoformimino)-1-(5-phosphoribosyl)-imidazole-4-carboxamide (R04037, EC 3.5.4.19). Catalysed by phosphoribosyl-AMP cyclohydrolase: hisI (BMULJ_02919).
4. 5-(5-Phospho-D-ribosylaminoformimino)-1-(5-phosphoribosyl)-imidazole-4-carboxamide <=> N-(5'-Phospho-D-1'-ribulosylformimino)-5-amino-1-(5''-phospho-D-ribosyl)-4-imidazolecarboxamide (R04640, EC 5.3.1.16). Catalysed by phosphoribosylformimino-5-aminoimidazole carboxamide ribotide isomerase: hisA (BMULJ_02921).
5. N-(5'-Phospho-D-1'-ribulosylformimino)-5-amino-1-(5''-phospho-D-ribosyl)-4-imidazolecarboxamide => D-erythro-1-(Imidazol-4-yl)glycerol 3-phosphate. N-(5'-Phospho-D-1'-ribulosylformimino)-5-amino-1-(5''-phospho-D-ribosyl)-4-imidazolecarboxamide + L-Glutamine <=> D-erythro-1-(Imidazol-4-yl)glycerol 3-phosphate + 1-(5'-Phosphoribosyl)-5-amino-4-imidazolecarboxamide + L-Glutamate (R04558, EC 4.3.2.10). Catalysed by imidazole glycerol-phosphate synthase subunit HisF: hisF (BMULJ_02920); imidazole glycerol-phosphate synthase subunit HisH: hisH (BMULJ_02922).
6. D-erythro-1-(Imidazol-4-yl)glycerol 3-phosphate => 3-(Imidazol-4-yl)-2-oxopropyl phosphate. D-erythro-1-(Imidazol-4-yl)glycerol 3-phosphate <=> 3-(Imidazol-4-yl)-2-oxopropyl phosphate + H2O (R03457, EC 4.2.1.19). Catalysed by imidazoleglycerol-phosphate dehydratase: hisB (BMULJ_02924).
7. 3-(Imidazol-4-yl)-2-oxopropyl phosphate => L-Histidinol phosphate. L-Histidinol phosphate + 2-Oxoglutarate <=> 3-(Imidazol-4-yl)-2-oxopropyl phosphate + L-Glutamate (R03243, EC 2.6.1.9). Catalysed by histidinol-phosphate aminotransferase: hisC (BMULJ_02750), hisC (BMULJ_02925).
8. L-Histidinol phosphate => L-Histidinol. Reaction R03013. No gene is listed for this step.
9. L-Histidinol => L-Histidinal. L-Histidinol + NAD+ <=> L-Histidinal + NADH + H+ (R03012, EC 1.1.1.23). Catalysed by histidinol dehydrogenase: hisD (BMULJ_02926).
10. L-Histidinal => L-Histidine. L-Histidinal + H2O + NAD+ <=> L-Histidine + NADH + H+ (R01163, EC 1.1.1.23). Catalysed by histidinol dehydrogenase: hisD.

Tryptophan biosynthesis, chorismate => tryptophan (module M00023, complete in this genome):
1. Chorismate => Anthranilate. Chorismate + Ammonia <=> Anthranilate + Pyruvate + H2O (R00985, EC 4.1.3.27). Catalysed by anthranilate synthase component I: trpE (BMULJ_00373); anthranilate synthase component II: trpG (BMULJ_00372). Alternatively: Chorismate + L-Glutamine <=> Anthranilate + Pyruvate + L-Glutamate (R00986, EC 4.1.3.27). Catalysed by anthranilate synthase component I: trpE; anthranilate synthase component II: trpG.
2. Anthranilate => N-(5-Phospho-D-ribosyl)anthranilate. N-(5-Phospho-D-ribosyl)anthranilate + Diphosphate <=> Anthranilate + 5-Phospho-alpha-D-ribose 1-diphosphate (R01073, EC 2.4.2.18). Catalysed by anthranilate phosphoribosyltransferase: trpD (BMULJ_00371).
3. N-(5-Phospho-D-ribosyl)anthranilate <=> 1-(2-Carboxyphenylamino)-1-deoxy-D-ribulose 5-phosphate (R03509, EC 5.3.1.24). Catalysed by phosphoribosylanthranilate isomerase: trpF (BMULJ_03888).
4. 1-(2-Carboxyphenylamino)-1-deoxy-D-ribulose 5-phosphate => Indoleglycerol phosphate. 1-(2-Carboxyphenylamino)-1-deoxy-D-ribulose 5-phosphate <=> Indoleglycerol phosphate + CO2 + H2O (R03508, EC 4.1.1.48). Catalysed by indole-3-glycerol phosphate synthase: trpC (BMULJ_00370).
5. Indoleglycerol phosphate => L-Tryptophan. L-Serine + Indoleglycerol phosphate <=> L-Tryptophan + D-Glyceraldehyde 3-phosphate + H2O (R02722, EC 4.2.1.20). Catalysed by tryptophan synthase alpha chain: trpA (BMULJ_03891); tryptophan synthase beta chain: trpB (BMULJ_03889).

Ornithine biosynthesis, glutamate => ornithine (module M00028, complete in this genome):
1. L-Glutamate => N-Acetyl-L-glutamate. Acetyl-CoA + L-Glutamate <=> CoA + N-Acetyl-L-glutamate (R00259, EC 2.3.1.1). Catalysed by amino-acid N-acetyltransferase: BMULJ_05802, BMULJ_06264; glutamate N-acetyltransferase / amino-acid N-acetyltransferase: argJ (BMULJ_00412); amino-acid N-acetyltransferase: argA (BMULJ_02140).
2. N-Acetyl-L-glutamate => N-Acetyl-L-glutamate 5-phosphate. ATP + N-Acetyl-L-glutamate <=> ADP + N-Acetyl-L-glutamate 5-phosphate (R02649, EC 2.7.2.8). Catalysed by acetylglutamate kinase: argB (BMULJ_00139).
3. N-Acetyl-L-glutamate 5-phosphate => N-Acetyl-L-glutamate 5-semialdehyde. N-Acetyl-L-glutamate 5-semialdehyde + Orthophosphate + NADP+ <=> N-Acetyl-L-glutamate 5-phosphate + NADPH + H+ (R03443, EC 1.2.1.38). Catalysed by N-acetyl-gamma-glutamyl-phosphate reductase: argC (BMULJ_03046), argC (BMULJ_04990).
4. N-Acetyl-L-glutamate 5-semialdehyde => N-Acetylornithine. N-Acetylornithine + 2-Oxoglutarate <=> N-Acetyl-L-glutamate 5-semialdehyde + L-Glutamate (R02283, EC 2.6.1.11). Catalysed by acetylornithine/N-succinyldiaminopimelate aminotransferase: argD.
5. N-Acetylornithine => L-Ornithine. N-Acetylornithine + H2O <=> Acetate + L-Ornithine (R00669, EC 3.5.1.16). Catalysed by acetylornithine deacetylase: argE (BMULJ_01920), argE (BMULJ_06091). Alternatively: N-Acetylornithine + L-Glutamate <=> L-Ornithine + N-Acetyl-L-glutamate (R02282, EC 2.3.1.35). Catalysed by glutamate N-acetyltransferase / amino-acid N-acetyltransferase: argJ.

Glycolysis, core module involving three-carbon compounds (module M00002, complete in this genome):
1. Glycerone phosphate <=> D-Glyceraldehyde 3-phosphate. D-Glyceraldehyde 3-phosphate <=> Glycerone phosphate (R01015, EC 5.3.1.1). Catalysed by triosephosphate isomerase (TIM): tpiA (BMULJ_02238).
2. D-Glyceraldehyde 3-phosphate <=> 3-Phospho-D-glyceroyl phosphate. D-Glyceraldehyde 3-phosphate + Orthophosphate + NAD+ <=> 3-Phospho-D-glyceroyl phosphate + NADH + H+ (R01061, EC 1.2.1.12). Catalysed by glyceraldehyde 3-phosphate dehydrogenase (phosphorylating): gapD (BMULJ_00490).
3. 3-Phospho-D-glyceroyl phosphate <=> 3-Phospho-D-glycerate. ATP + 3-Phospho-D-glycerate <=> ADP + 3-Phospho-D-glyceroyl phosphate (R01512, EC 2.7.2.3). Catalysed by phosphoglycerate kinase: pgk (BMULJ_02590).
4. 3-Phospho-D-glycerate <=> 2-Phospho-D-glycerate. 2-Phospho-D-glycerate <=> 3-Phospho-D-glycerate (R01518, EC 5.4.2.11). Catalysed by 2,3-bisphosphoglycerate-dependent phosphoglycerate mutase: gpm (BMULJ_02809); 2,3-bisphosphoglycerate-dependent phosphoglycerate mutase: gpm (BMULJ_00540).
5. 2-Phospho-D-glycerate <=> Phosphoenolpyruvate. 2-Phospho-D-glycerate <=> Phosphoenolpyruvate + H2O (R00658, EC 4.2.1.11). Catalysed by enolase 1/2/3: eno (BMULJ_02091).
6. Phosphoenolpyruvate => Pyruvate. ATP + Pyruvate <=> ADP + Phosphoenolpyruvate (R00200, EC 2.7.1.40). Catalysed by pyruvate kinase: pyk (BMULJ_02589).

Threonine biosynthesis, aspartate => homoserine => threonine (module M00018, complete in this genome):
1. L-Aspartate => 4-Phospho-L-aspartate. Reaction R00480 (lysC), as in step 1 of module M00016.
2. 4-Phospho-L-aspartate => L-Aspartate 4-semialdehyde. Reaction R02291 (asd), as in step 2 of module M00016.
3. L-Aspartate 4-semialdehyde => L-Homoserine. L-Homoserine + NAD+ <=> L-Aspartate 4-semialdehyde + NADH + H+ (R01773, EC 1.1.1.3). Catalysed by homoserine dehydrogenase: thrA (BMULJ_01824). Alternatively: L-Homoserine + NADP+ <=> L-Aspartate 4-semialdehyde + NADPH + H+ (R01775, EC 1.1.1.3). Catalysed by homoserine dehydrogenase: thrA.
4. L-Homoserine => O-Phospho-L-homoserine. ATP + L-Homoserine <=> ADP + O-Phospho-L-homoserine (R01771, EC 2.7.1.39). Catalysed by homoserine kinase type II: thrB (BMULJ_03637).
5. O-Phospho-L-homoserine => L-Threonine. O-Phospho-L-homoserine + H2O <=> L-Threonine + Orthophosphate (R01466, EC 4.2.3.1). Catalysed by threonine synthase: thrC (BMULJ_01823).

Pentose phosphate pathway, non-oxidative phase, fructose-6P => ribose-5P (module M00007, complete in this genome):
1. D-Fructose 6-phosphate + D-Glyceraldehyde 3-phosphate <=> D-Erythrose 4-phosphate + D-Xylulose 5-phosphate (R01067, EC 2.2.1.1). Catalysed by transketolase: tktA (BMULJ_00489), BMULJ_03523, BMULJ_03524.
2. D-Erythrose 4-phosphate + D-Fructose 6-phosphate <=> Sedoheptulose 7-phosphate + D-Glyceraldehyde 3-phosphate. Sedoheptulose 7-phosphate + D-Glyceraldehyde 3-phosphate <=> D-Erythrose 4-phosphate + D-Fructose 6-phosphate (R08575, EC 2.2.1.2). Catalysed by transaldolase: talA (BMULJ_02322).
3. Sedoheptulose 7-phosphate + D-Glyceraldehyde 3-phosphate <=> D-Ribose 5-phosphate + D-Xylulose 5-phosphate (R01641, EC 2.2.1.1). Catalysed by transketolase: tktA, BMULJ_03523, BMULJ_03524.
4. D-Xylulose 5-phosphate <=> D-Ribulose 5-phosphate. D-Ribulose 5-phosphate <=> D-Xylulose 5-phosphate (R01529, EC 5.1.3.1). Catalysed by ribulose-phosphate 3-epimerase: rpe (BMULJ_00375).
5. D-Ribulose 5-phosphate <=> D-Ribose 5-phosphate. D-Ribose 5-phosphate <=> D-Ribulose 5-phosphate (R01056, EC 5.3.1.6). Catalysed by ribose 5-phosphate isomerase A: rpiA (BMULJ_01560).

Serine biosynthesis, glycerate-3P => serine (module M00020, complete in this genome):
1. 3-Phospho-D-glycerate <=> 3-Phosphonooxypyruvate. 3-Phospho-D-glycerate + NAD+ <=> 3-Phosphonooxypyruvate + NADH + H+ (R01513, EC 1.1.1.95). Catalysed by D-3-phosphoglycerate dehydrogenase / 2-oxoglutarate reductase: serA (BMULJ_00101), serA (BMULJ_03811).
2. 3-Phosphonooxypyruvate <=> O-Phospho-L-serine. O-Phospho-L-serine + 2-Oxoglutarate <=> 3-Phosphonooxypyruvate + L-Glutamate (R04173, EC 2.6.1.52). Catalysed by phosphoserine aminotransferase: serC (BMULJ_00977).
3. O-Phospho-L-serine => L-Serine. O-Phospho-L-serine + H2O <=> L-Serine + Orthophosphate (R00582, EC 3.1.3.3). Catalysed by phosphoserine phosphatase: serB (BMULJ_01750).

Phenylalanine biosynthesis, chorismate => phenylpyruvate => phenylalanine (module M00024, complete in this genome):
1. Chorismate <=> Prephenate (R01715, EC 5.4.99.5). Catalysed by chorismate mutase: BMULJ_00848; chorismate mutase / prephenate dehydratase: pheA (BMULJ_00978).
2. Prephenate => Phenylpyruvate. Prephenate <=> Phenylpyruvate + H2O + CO2 (R01373, EC 4.2.1.51, 4.2.1.91). Catalysed by cyclohexadienyl dehydratase: pheA (BMULJ_03155); chorismate mutase / prephenate dehydratase: pheA.
3. Phenylpyruvate => L-Phenylalanine. L-Phenylalanine + 2-Oxoglutarate <=> Phenylpyruvate + L-Glutamate (R00694, EC 2.6.1.57, 2.6.1.9). Catalysed by histidinol-phosphate aminotransferase: hisC; aromatic-amino-acid transaminase: aspC (BMULJ_02192), tyrB (BMULJ_04238).

Tyrosine biosynthesis, chorismate => HPP => tyrosine (module M00025, complete in this genome):
1. Chorismate => Prephenate. Reaction R01715 (BMULJ_00848, pheA), as in step 1 of module M00024.
2. Prephenate => 3-(4-Hydroxyphenyl)pyruvate. Prephenate + NAD+ <=> 3-(4-Hydroxyphenyl)pyruvate + CO2 + NADH + H+ (R01728, EC 1.3.1.12). Catalysed by prephenate dehydrogenase: tyrA (BMULJ_00979).
3. 3-(4-Hydroxyphenyl)pyruvate => L-Tyrosine. L-Tyrosine + 2-Oxoglutarate <=> 3-(4-Hydroxyphenyl)pyruvate + L-Glutamate (R00734, EC 2.6.1.57, 2.6.1.9). Catalysed by histidinol-phosphate aminotransferase: hisC; aromatic-amino-acid transaminase: aspC, tyrB.

Citrate cycle, first carbon oxidation, oxaloacetate => 2-oxoglutarate (module M00010, complete in this genome):
1. Oxaloacetate + Acetyl-CoA => Citrate. Citrate + CoA <=> Acetyl-CoA + H2O + Oxaloacetate (R00351, EC 2.3.3.1, 2.3.3.5). Catalysed by citrate synthase: gltA (BMULJ_02499), gltA (BMULJ_03869); 2-methylcitrate synthase: prpC (BMULJ_05237).
2. Citrate => Isocitrate. Citrate <=> cis-Aconitate + H2O (R01325, EC 4.2.1.3). Catalysed by aconitate hydratase: acnA (BMULJ_03858); aconitate hydratase 2 / 2-methylisocitrate dehydratase: acnB (BMULJ_03368). Then: Isocitrate <=> cis-Aconitate + H2O (R01900, EC 4.2.1.3). Catalysed by aconitate hydratase: acnA; aconitate hydratase 2 / 2-methylisocitrate dehydratase: acnB. Alternatively: Citrate <=> Isocitrate (R01324, EC 4.2.1.3). Catalysed by aconitate hydratase: acnA; aconitate hydratase 2 / 2-methylisocitrate dehydratase: acnB.
3. Isocitrate => 2-Oxoglutarate. Isocitrate + NADP+ <=> Oxalosuccinate + NADPH + H+ (R01899, EC 1.1.1.42). Catalysed by isocitrate dehydrogenase: icd (BMULJ_02489), icd (BMULJ_02490). Then: Oxalosuccinate <=> 2-Oxoglutarate + CO2 (R00268, EC 1.1.1.42). Catalysed by isocitrate dehydrogenase: icd. Alternatively: Isocitrate + NADP+ <=> 2-Oxoglutarate + CO2 + NADPH + H+ (R00267, EC 1.1.1.42). Catalysed by isocitrate dehydrogenase: icd.

Proline biosynthesis, glutamate => proline (module M00015, complete in this genome):
1. L-Glutamate => L-Glutamyl 5-phosphate. ATP + L-Glutamate <=> ADP + L-Glutamyl 5-phosphate (R00239, EC 2.7.2.11). Catalysed by glutamate 5-kinase: proB (BMULJ_00438).
2. L-Glutamyl 5-phosphate => L-Glutamate 5-semialdehyde. L-Glutamate 5-semialdehyde + Orthophosphate + NADP+ <=> L-Glutamyl 5-phosphate + NADPH + H+ (R03313, EC 1.2.1.41). Catalysed by glutamate-5-semialdehyde dehydrogenase: proA (BMULJ_00508).
3. L-Glutamate 5-semialdehyde => (S)-1-Pyrroline-5-carboxylate. L-Glutamate 5-semialdehyde <=> (S)-1-Pyrroline-5-carboxylate + H2O (R03314). Non-enzymatic.
4. (S)-1-Pyrroline-5-carboxylate => L-Proline. L-Proline + NADP+ <=> (S)-1-Pyrroline-5-carboxylate + NADPH + H+ (R01251, EC 1.5.1.2). Catalysed by pyrroline-5-carboxylate reductase: proC (BMULJ_00582).

Arginine biosynthesis, ornithine => arginine (module M00844, complete in this genome):
1. Carbamoyl phosphate + L-Ornithine => L-Citrulline. Carbamoyl phosphate + L-Ornithine <=> Orthophosphate + L-Citrulline (R01398, EC 2.1.3.3). Catalysed by ornithine carbamoyltransferase: argF (BMULJ_02517).
2. L-Citrulline + L-Aspartate => N-(L-Arginino)succinate. ATP + L-Citrulline + L-Aspartate <=> AMP + Diphosphate + N-(L-Arginino)succinate (R01954, EC 6.3.4.5). Catalysed by argininosuccinate synthase: argG (BMULJ_03499).
3. N-(L-Arginino)succinate => L-Arginine + Fumarate. N-(L-Arginino)succinate <=> Fumarate + L-Arginine (R01086, EC 4.3.2.1). Catalysed by argininosuccinate lyase: argH (BMULJ_02393).

Methionine biosynthesis, aspartate => homoserine => methionine (module M00017, partly present):
1. L-Aspartate => 4-Phospho-L-aspartate. Reaction R00480 (lysC), as in step 1 of module M00016.
2. 4-Phospho-L-aspartate => L-Aspartate 4-semialdehyde. Reaction R02291 (asd), as in step 2 of module M00016.
3. L-Aspartate 4-semialdehyde => L-Homoserine. Reaction R01773 (thrA), as in step 3 of module M00018. Alternatively: Reaction R01775 (thrA), as in step 3 of module M00018.
4. L-Homoserine => O-Succinyl-L-homoserine. Succinyl-CoA + L-Homoserine <=> CoA + O-Succinyl-L-homoserine (R01777, EC 2.3.1.46). Catalysed by homoserine O-acetyltransferase/O-succinyltransferase: metX (BMULJ_00135).
5. O-Succinyl-L-homoserine => L-Cystathionine. Reaction R03260. No gene is listed for this step.
6. From the product of step 3: L-Homoserine => O-Phospho-L-homoserine. Reaction R01771 (thrB), as in step 4 of module M00018.
7. O-Phospho-L-homoserine => L-Cystathionine. Reaction R13363. No gene is listed for this step.
8. L-Cystathionine => L-Homocysteine. L-Cystathionine + H2O <=> L-Homocysteine + Ammonia + Pyruvate (R01286, EC 4.4.1.13). Catalysed by cysteine-S-conjugate beta-lyase: metC (BMULJ_01751).
9. L-Homocysteine => L-Methionine. 5-Methyltetrahydrofolate + L-Homocysteine <=> Tetrahydrofolate + L-Methionine (R00946, EC 2.1.1.13). Catalysed by 5-methyltetrahydrofolate--homocysteine methyltransferase: metH (BMULJ_02866), metH (BMULJ_02867). Alternatively: 5-Methyltetrahydropteroyltri-L-glutamate + L-Homocysteine <=> Tetrahydropteroyltri-L-glutamate + L-Methionine (R04405, EC 2.1.1.14). Catalysed by 5-methyltetrahydropteroyltriglutamate--homocysteine methyltransferase: metE (BMULJ_05082).

Isoleucine biosynthesis, pyruvate => 2-oxobutanoate (module M00535, partly present):
1. Pyruvate => (R)-2-Methylmalate. Reaction R07399. No gene is listed for this step.
2. (R)-2-Methylmalate => 2-Methylmaleate. (R)-2-Methylmalate <=> 2-Methylmaleate + H2O (R03896, EC 4.2.1.35). Catalysed by 3-isopropylmalate/(R)-2-methylmalate dehydratase large subunit: leuC (BMULJ_03881); 3-isopropylmalate/(R)-2-methylmalate dehydratase small subunit: leuD (BMULJ_03883).
3. 2-Methylmaleate => D-erythro-3-Methylmalate. 2-Methylmaleate + H2O <=> D-erythro-3-Methylmalate (R03898, EC 4.2.1.35). Catalysed by 3-isopropylmalate/(R)-2-methylmalate dehydratase large subunit: leuC; 3-isopropylmalate/(R)-2-methylmalate dehydratase small subunit: leuD.
4. D-erythro-3-Methylmalate => 2-Oxobutanoate. 2-Oxobutanoate + CO2 + NADH + H+ <=> D-erythro-3-Methylmalate + NAD+ (R00994, EC 1.1.1.85). Catalysed by 3-isopropylmalate dehydrogenase: leuB (BMULJ_03884).

Formaldehyde assimilation, ribulose monophosphate pathway (module M00345, partly present):
1. D-Ribulose 5-phosphate + Formaldehyde <=> D-arabino-Hex-3-ulose 6-phosphate. Reaction R05338. No gene is listed for this step.
2. D-arabino-Hex-3-ulose 6-phosphate <=> D-Fructose 6-phosphate. Reaction R05339. No gene is listed for this step.
3. D-Fructose 6-phosphate <=> D-Fructose 1,6-bisphosphate. ATP + D-Fructose 6-phosphate <=> ADP + D-Fructose 1,6-bisphosphate (R00756, EC 2.7.1.11). Catalysed by 6-phosphofructokinase 2: fruK (BMULJ_05650).
4. D-Fructose 1,6-bisphosphate <=> D-Glyceraldehyde 3-phosphate. D-Fructose 1,6-bisphosphate <=> Glycerone phosphate + D-Glyceraldehyde 3-phosphate (R01068, EC 4.1.2.13). Catalysed by fructose-bisphosphate aldolase, class II: fbaA (BMULJ_02588).

Further reactions:
  N-Acetyl-L-citrulline => L-Citrulline. N-Acetyl-L-citrulline + H2O <=> Acetate + L-Citrulline (R09107, EC 3.5.1.16). Catalysed by acetylornithine deacetylase: argE.
  L-Threonine => 2-Oxobutanoate. L-Threonine <=> 2-Oxobutanoate + Ammonia (R00996, EC 4.3.1.19). Catalysed by threonine dehydratase: ilvA (BMULJ_01921), ilvA (BMULJ_02699), ilvA (BMULJ_05385).
  L-Methionine => S-Adenosyl-L-methionine. Orthophosphate + Diphosphate + S-Adenosyl-L-methionine <=> ATP + L-Methionine + H2O (R00177, EC 2.5.1.6). Catalysed by S-adenosylmethionine synthetase: metK (BMULJ_00154).
  S-Adenosyl-L-homocysteine => S-Ribosyl-L-homocysteine. S-Adenosyl-L-homocysteine + H2O <=> S-Ribosyl-L-homocysteine + Adenine (R00194, EC 3.2.2.9). Catalysed by adenosylhomocysteine nucleosidase: pfs (BMULJ_01369).
  Prephenate => L-Arogenate. Oxaloacetate + L-Arogenate <=> L-Aspartate + Prephenate (R01731, EC 2.6.1.57). Catalysed by aromatic-amino-acid transaminase: aspC, tyrB.
  L-Arogenate => L-Phenylalanine. L-Arogenate <=> L-Phenylalanine + H2O + CO2 (R00691, EC 4.2.1.51, 4.2.1.91). Catalysed by cyclohexadienyl dehydratase: pheA; chorismate mutase / prephenate dehydratase: pheA.
  L-Serine => O-Acetyl-L-serine. L-Serine + Acetyl-CoA <=> O-Acetyl-L-serine + CoA (R00586, EC 2.3.1.30). Catalysed by serine O-acetyltransferase: cysE (BMULJ_02057), cysE (BMULJ_03228).
  D-Ribose 5-phosphate => 5-Phospho-alpha-D-ribose 1-diphosphate. ATP + D-Ribose 5-phosphate <=> AMP + 5-Phospho-alpha-D-ribose 1-diphosphate (R01049, EC 2.7.6.1). Catalysed by ribose-phosphate pyrophosphokinase: prsA (BMULJ_02747), prsA (BMULJ_05600).
  3-Methyl-2-oxobutanoic acid => alpha-Isopropylmalate. alpha-Isopropylmalate + CoA <=> Acetyl-CoA + 3-Methyl-2-oxobutanoic acid + H2O (R01213, EC 2.3.3.13). Catalysed by 2-isopropylmalate synthase: leuA (BMULJ_02246), leuA (BMULJ_02766).
  alpha-Isopropylmalate => (2R,3S)-3-Isopropylmalate. (2R,3S)-3-Isopropylmalate <=> alpha-Isopropylmalate (R10170, EC 4.2.1.33). Catalysed by 3-isopropylmalate/(R)-2-methylmalate dehydratase large subunit: leuC; 3-isopropylmalate/(R)-2-methylmalate dehydratase small subunit: leuD.
  (2R,3S)-3-Isopropylmalate => 4-Methyl-2-oxopentanoate. (2R,3S)-3-Isopropylmalate + NAD+ <=> 4-Methyl-2-oxopentanoate + CO2 + NADH + H+ (R10052, EC 1.1.1.85). Catalysed by 3-isopropylmalate dehydrogenase: leuB.
  L-Aspartate => L-Asparagine. ATP + L-Aspartate + L-Glutamine + H2O <=> AMP + Diphosphate + L-Asparagine + L-Glutamate (R00578, EC 6.3.5.4). Catalysed by asparagine synthase (glutamine-hydrolysing): asnB (BMULJ_04765).
  L-Glutamate => L-Glutamine. ATP + L-Glutamate + Ammonia <=> ADP + Orthophosphate + L-Glutamine (R00253, EC 6.3.1.2). Catalysed by glutamine synthetase: glnA (BMULJ_00244), glnA (BMULJ_02133), glnA (BMULJ_02149), glnA (BMULJ_04797).
  L-Glutamine => L-Glutamate. 2 L-Glutamate + NADP+ <=> L-Glutamine + 2-Oxoglutarate + NADPH + H+ (R00114, EC 1.4.1.13). Catalysed by glutamate synthase (NADPH) large chain: gltS (BMULJ_02949); glutamate synthase (NADPH) small chain: gltD (BMULJ_02948).
  L-Threonine <=> Glycine. L-Threonine <=> Glycine + Acetaldehyde (R00751, EC 4.1.2.48). Catalysed by threonine aldolase: ltaA (BMULJ_05215).
  Glycine <=> L-Serine. 5,10-Methylenetetrahydrofolate + Glycine + H2O <=> Tetrahydrofolate + L-Serine (R00945, EC 2.1.2.1). Catalysed by glycine hydroxymethyltransferase: glyA (BMULJ_00657), glyA (BMULJ_04971).
  L-Serine => Pyruvate. L-Serine <=> Pyruvate + Ammonia (R00220, EC 4.3.1.17, 4.3.1.19). Catalysed by L-serine dehydratase: sdaA (BMULJ_03126), sdaA (BMULJ_05014); threonine dehydratase: ilvA.
  2-Oxoglutarate <=> L-Glutamate. L-Alanine + 2-Oxoglutarate <=> Pyruvate + L-Glutamate (R00258, EC 2.6.1.2). Catalysed by alanine-synthesizing transaminase: aspB (BMULJ_01825).
  (S)-1-Pyrroline-5-carboxylate => L-Proline. L-Proline + NAD+ <=> (S)-1-Pyrroline-5-carboxylate + NADH + H+ (R01248, EC 1.5.1.2). Catalysed by pyrroline-5-carboxylate reductase: proC.
  L-Phenylalanine => L-Tyrosine. Tetrahydrobiopterin + L-Phenylalanine + Oxygen <=> Dihydrobiopterin + L-Tyrosine + H2O (R01795, EC 1.14.16.1). Catalysed by phenylalanine-4-hydroxylase: pah (BMULJ_03187).
  O-Acetyl-L-serine => S-Sulfo-L-cysteine. O-Acetyl-L-serine + Thiosulfate <=> S-Sulfo-L-cysteine + Acetate (R03132, EC 2.5.1.144). Catalysed by S-sulfo-L-cysteine synthase (O-acetyl-L-serine-dependent): cysK (BMULJ_00990).
  L-Histidinol => L-Histidine. L-Histidinol + 2 NAD+ + H2O <=> L-Histidine + 2 NADH + 2 H+ (R01158, EC 1.1.1.23). Catalysed by histidinol dehydrogenase: hisD.
  L-Leucine <=> 4-Methyl-2-oxopentanoate. L-Leucine + 2-Oxoglutarate <=> 4-Methyl-2-oxopentanoate + L-Glutamate (R01090, EC 2.6.1.42). Catalysed by branched-chain amino acid aminotransferase: BMULJ_02593.

Modules complete in this genome:
  Valine/isoleucine biosynthesis, pyruvate => valine / 2-oxobutanoate => isoleucine (M00019)
  Serine biosynthesis, glycerate-3P => serine (M00020)
  Shikimate pathway, phosphoenolpyruvate + erythrose-4P => chorismate (M00022)
  Tryptophan biosynthesis, chorismate => tryptophan (M00023)
  Phenylalanine biosynthesis, chorismate => phenylpyruvate => phenylalanine (M00024)
  Tyrosine biosynthesis, chorismate => HPP => tyrosine (M00025)
  Histidine biosynthesis, PRPP => histidine (M00026)
  Ornithine biosynthesis, glutamate => ornithine (M00028)
  Citrate cycle, first carbon oxidation, oxaloacetate => 2-oxoglutarate (M00010)
  Glycolysis, core module involving three-carbon compounds (M00002)
  PRPP biosynthesis, ribose-5P => PRPP (M00005)
  Pentose phosphate pathway, non-oxidative phase, fructose-6P => ribose-5P (M00007)
  Proline biosynthesis, glutamate => proline (M00015)
  Lysine biosynthesis, succinyl-DAP pathway, aspartate => lysine (M00016)
  Threonine biosynthesis, aspartate => homoserine => threonine (M00018)
  Isoleucine biosynthesis, threonine => 2-oxobutanoate => isoleucine (M00570)
  Leucine biosynthesis, 2-oxoisovalerate => 2-oxoisocaproate (M00432)
  Arginine biosynthesis, ornithine => arginine (M00844)
